Propanoate metabolism in an organism or community that the file does not name
Subsystem of bin25.fa_assembly.RAST.mdl (vicru93/Community-scale-metabolic-modelling-in-AD), a genome-scale metabolic model of an organism or community that the file does not name. It holds 7 reactions and 13 genes.
The model file names no subsystems; reactions are grouped by the subsystem or pathway that their identifiers have in BiGG, VMH, KEGG or MetaCyc, so a group may be only a fragment of its pathway.

- H+ + D-methylmalonyl-CoA → CO2 + Propionyl-CoA in the cytosol. (S)-methylmalonyl-CoA carboxy-lyase (propanoyl-CoA-forming) (EC 4.1.1.41, 4.1.1.94, 7.2.4.3), encoded by bin25.fa_assembly.RAST.CDS.522_mRNA and bin25.fa_assembly.RAST.CDS.522. Rhea 21399; KEGG R00923; MetaNetX MNXR101656.
- Phosphate + Propionyl-CoA ⇌ CoA + Propionyl phosphate in the cytosol. propanoyl-CoA:phosphate propanoyltransferase (EC 2.3.1.-, 2.3.1.222, 2.3.1.8), encoded by bin25.fa_assembly.RAST.CDS.846 and bin25.fa_assembly.RAST.CDS.846_mRNA. Rhea 28047, 28049; KEGG R00921; MetaNetX MNXR102416.
- Formate + Propionyl-CoA → CoA + 2-Oxobutyrate in the cytosol. propanoyl-CoA:formate C-propanoyltransferase (EC 2.3.1.-, 2.3.1.54), no gene assigned. Rhea 28055, 28057; KEGG R06987; MetaNetX MNXR102135.
- CoA + 2-Oxobutyrate + 2 Oxidizedferredoxin → CO2 + H+ + Propionyl-CoA + 2 Reducedferredoxin in the cytosol. 2-oxobutanoate:ferredoxin 2-oxidoreductase (CoA-propanoylating) (EC 1.2.7.1, 1.2.7.2), encoded by bin25.fa_assembly.RAST.CDS.1015 and bin25.fa_assembly.RAST.CDS.1015_mRNA. KEGG R01199; MetaNetX MNXR106860.
- NH3 + 2-Oxobutyrate → 1-Aminocyclopropane-1-carboxylate + H2O in the cytosol. 1-aminocyclopropane-1-carboxylate aminohydrolase (isomerizing) (EC 3.5.99.7, 4.1.99.4), no gene assigned. Rhea 16934, 16936; KEGG R00997; MetaNetX MNXR95217.
- NADPH + H+ + 2-Oxopropanal ⇌ NADP + Acetol in the cytosol. aldose reductase (methylglyoxal) (EC 1.1.1.-), encoded by bin25.fa_assembly.RAST.CDS.1741_mRNA and bin25.fa_assembly.RAST.CDS.1741. Rhea 27988, 27989; KEGG R02528; MetaNetX MNXR95788.
- NADH + H+ + Propanal ⇌ NAD + Optal in the cytosol. Propane-1,3-diol:NAD+ 1-oxidoreductase (EC 1.1.1.202, 1.1.1.1), encoded by bin25.fa_assembly.RAST.CDS.414_mRNA and bin25.fa_assembly.RAST.CDS.414 and bin25.fa_assembly.RAST.CDS.1374 and bin25.fa_assembly.RAST.CDS.1374_mRNA and bin25.fa_assembly.RAST.CDS.581. Rhea 50707; KEGG R02377; MetaNetX MNXR95727.

Genes: bin25.fa_assembly.RAST.CDS.522_mRNA, bin25.fa_assembly.RAST.CDS.522, bin25.fa_assembly.RAST.CDS.846, bin25.fa_assembly.RAST.CDS.846_mRNA, bin25.fa_assembly.RAST.CDS.1741_mRNA, bin25.fa_assembly.RAST.CDS.1741, bin25.fa_assembly.RAST.CDS.414_mRNA, bin25.fa_assembly.RAST.CDS.414, bin25.fa_assembly.RAST.CDS.1374, bin25.fa_assembly.RAST.CDS.1374_mRNA, bin25.fa_assembly.RAST.CDS.581, bin25.fa_assembly.RAST.CDS.1015, bin25.fa_assembly.RAST.CDS.1015_mRNA